Path2Models BMID000000140672: Ethylbenzene degradation
Organism: Truepera radiovictrix (strain DSM 17093 / CIP 108686 / LMG 22925 / RQ-24)
2 reactions and 3 genes.
The model assigns no subsystems; reactions are grouped by the KEGG pathway of their KEGG reaction, so a group may be only a fragment of its pathway. Arrows are two-way because the pipeline did not curate directions.

1. R05506, EC 2.3.1.-, 2.3.1.16
   CoA + 3-oxo-3-phenylpropionyl-CoA <=> acetyl-CoA(4-) + benzoyl-CoA  (intracellular)
   Genes: Trad_2739 or Trad_2771

2. R05440, EC 1.14.12.-
   H(+) + NADH(2-) + ethylbenzene + dioxygen <=> cis-1,2-dihydro-3-ethylcatechol + NAD(+)  (intracellular)
   Genes: Trad_0260